One subsystem of AGORA2 Pseudomonas stutzeri T13, a genome-scale metabolic model of Pseudomonas stutzeri T13, version 2.01: 6 reactions and 6 genes.
Reactions are grouped by the subsystem they have in other AGORA2 strains.

reaction | equation | compartment | EC | gene rule | PMID
Oxaloacetate Decarboxylase | H+ + Oxaloacetate -> CO2 + Pyruvate | cytoplasm | 1.1.1.38, 1.1.1.40, 4.1.1.-, 4.1.1.3 | B319_RS0118165 or B319_RS0118160 | -
Propanoate:CoA ligase (AMP-forming) irreversible | ATP + H+ + Propionate -> Propinol adenylate + Diphosphate | cytoplasm | - | B319_RS0104815 | -
Propinol Adenylate:Coa Ligase (AMP-Forming) Ec:6.2.1.17 Ec:6.2.1.1 | Propinol adenylate + CoA <-> AMP + H+ + Propanoyl-CoA | cytoplasm | 6.2.1.17 | B319_RS0104815 | -
ATP:(R)-Glycerate 3-Phosphotransferase Ec:2.7.1.31 | ATP + D-glycerate -> 3-Phospho-D-glycerate + ADP + H+ | cytoplasm | 2.7.1.31 | B319_RS0115720 | -
Isocitrate:NADP+ Oxidoreductase (Decarboxylating) Ec:1.1.1.42 | Isocitrate + NADP+ <-> oxalatosuccinate(3-) + H+ + NADPH | cytoplasm | 1.1.1.42 | B319_RS0118970 or B319_RS0118975 | -
Oxalosuccinate:NADP+ Oxidoreductase (Decarboxylating) Ec:1.1.1.42 | oxalatosuccinate(3-) + H+ -> 2-Oxoglutarate + CO2 | cytoplasm | 1.1.1.42 | B319_RS0118975 or B319_RS0118970 | -

Subsystem: Unassigned